One subsystem of Pantoea.dispersa_18_model (LanCong07/maize), a genome-scale metabolic model of Pantoea dispersa: 8 reactions.
The model file names no subsystems; reactions are grouped by the subsystem or pathway that their identifiers have in BiGG, VMH, KEGG or MetaCyc, so a group may be only a fragment of its pathway.

- CoA + FAD + NAD+ + Octacosanoyl-CoA + 2 H+ → Acetyl-CoA + FADH2 + Hexsanoyl-CoA + NADH in the cytosol. FAD_1, no gene assigned.
- CoA + FAD + Hexsanoyl-CoA + NAD+ + 2 H+ → Acetyl-CoA + FADH2 + NADH + Tetsanoyl-CoA in the cytosol. FAD_2, no gene assigned.
- CoA + FAD + NAD+ + Tetsanoyl-CoA + 2 H+ → Acetyl-CoA + Docosanoyl-CoA + FADH2 + NADH in the cytosol. FAD_3, no gene assigned.
- CoA + Docosanoyl-CoA + FAD + NAD+ + 2 H+ → Acetyl-CoA + 1-eicosanoyl-CoA + FADH2 + NADH in the cytosol. FAD_4, no gene assigned.
- CoA + 1-eicosanoyl-CoA + FAD + NAD+ + 2 H+ → Acetyl-CoA + FADH2 + NADH + Octadecanoyl-CoA in the cytosol. FAD_5, no gene assigned.
- CoA + FAD + NAD+ + Octadecanoyl-CoA + 2 H+ → Acetyl-CoA + FADH2 + Hexadecanoyl-CoA + NADH in the cytosol. FAD_6, no gene assigned.
- CoA + FAD + Hexadecanoyl-CoA + NAD+ + 2 H+ → Acetyl-CoA + FADH2 + NADH + Tetradecanoyl-CoA (n-C14:0CoA) in the cytosol. FAD_7, no gene assigned.
- ATP + 7 CoA + 6 FAD + 6 H2O + 6 NAD+ + Tetradecanoate (n-C14:0) → 7 Acetyl-CoA + AMP + 6 FADH2 + 6 H+ + 6 NADH + Diphosphate in the cytosol. Fatty acid oxidation (tetradecanoate), no gene assigned.

Subsystem: Fatty Acid Metabolism